Folate biosynthesis in an organism or community that the file does not name
Subsystem of bin24.mdl (vicru93/Community-scale-metabolic-modelling-in-AD), a genome-scale metabolic model of an organism or community that the file does not name. It holds 7 reactions and 12 genes.
The model file names no subsystems; reactions are grouped by the subsystem or pathway that their identifiers have in BiGG, VMH, KEGG or MetaCyc, so a group may be only a fragment of its pathway.

1. 2-amino-4-hydroxy-6-hydroxymethyl-7,8-dihydropteridine-diphosphate:4-aminobenzoate 2-amino-4-hydroxydihydropteridine-6-methenyltransferase (rxn02201_c0), EC 2.5.1.15
   ABEE + 2-Amino-4-hydroxy-6-hydroxymethyl-7-8-dihydropteridinediphosphate -> PPi + H+ + Dihydropteroate  (cytosol)
   Genes: bin24_SPAdes_re-assembly_contigs.fa_assembly.RAST.CDS.1937_mRNA and bin24_SPAdes_re-assembly_contigs.fa_assembly.RAST.CDS.1937
   Rhea 19950, 19952; KEGG R03067; MetaNetX MNXR140085, MNXR138241

2. 2-amino-4-hydroxy-6-hydroxymethyl-7,8-dihydropteridine:4-aminobenzoate 2-amino-4-hydroxydihydropteridine-6-methenyltransferase (rxn02200_c0), EC 2.5.1.15
   ABEE + 6-hydroxymethyl dihydropterin <-> H2O + Dihydropteroate  (cytosol)
   Genes: bin24_SPAdes_re-assembly_contigs.fa_assembly.RAST.CDS.1937_mRNA and bin24_SPAdes_re-assembly_contigs.fa_assembly.RAST.CDS.1937
   Rhea 30890; KEGG R03066; MetaNetX MNXR139168, MNXR140386

3. 2,5-Diaminopyrimidine nucleoside triphosphate mutase (rxn03421_c0), EC 3.5.4.16
   2,5-Diaminopyrimidine nucleoside triphosphate <-> 2,5-Diamino-6-(5'-triphosphoryl-3',4'-trihydroxy-2'-oxopentyl)- amino-4-oxopyrimidine  (cytosol)
   Genes: bin24_SPAdes_re-assembly_contigs.fa_assembly.RAST.CDS.1851 and bin24_SPAdes_re-assembly_contigs.fa_assembly.RAST.CDS.1851_mRNA and bin24_SPAdes_re-assembly_contigs.fa_assembly.RAST.CDS.1622_mRNA and bin24_SPAdes_re-assembly_contigs.fa_assembly.RAST.CDS.1622 and bin24_SPAdes_re-assembly_contigs.fa_assembly.RAST.CDS.918_mRNA and bin24_SPAdes_re-assembly_contigs.fa_assembly.RAST.CDS.918
   KEGG R05048; MetaNetX MNXR105383

4. 2-Amino-4-hydroxy-6-(erythro-1,2,3-trihydroxypropyl) dihydropteridine triphosphate hydrolase (rxn03174_c0), EC 3.5.4.16
   2,5-Diamino-6-(5'-triphosphoryl-3',4'-trihydroxy-2'-oxopentyl)- amino-4-oxopyrimidine -> H2O + 7,8-Dihydroneopterin 3'-triphosphate  (cytosol)
   Genes: bin24_SPAdes_re-assembly_contigs.fa_assembly.RAST.CDS.973
   KEGG R04639; MetaNetX MNXR105370

5. 2-Amino-4-hydroxy-6-(erythro-1,2,3-trihydroxypropyl) dihydropteridine triphosphate phosphohydrolase (alkaline optimum) (rxn03167_c0), EC 3.1.3.1
   3 H2O + 7,8-Dihydroneopterin 3'-triphosphate -> 3 Phosphate + 3 H+ + Dihydroneopterin  (cytosol)
   Genes: bin24_SPAdes_re-assembly_contigs.fa_assembly.RAST.CDS.294_mRNA and bin24_SPAdes_re-assembly_contigs.fa_assembly.RAST.CDS.294
   KEGG R04620; MetaNetX MNXR139295

6. 5,6,7,8-tetrahydrobiopterin:NAD+ oxidoreductase (rxn01313_c0), EC 1.5.1.34, 1.6.99.7
   NADH + H+ + Dihydrobiopterin <-> NAD + Tetrahydrobiopterin  (cytosol)
   Genes: bin24_SPAdes_re-assembly_contigs.fa_assembly.RAST.CDS.2047
   Rhea 32254; KEGG R01793; MetaNetX MNXR139064

7. 5,6,7,8-tetrahydrobiopterin:NADP+ oxidoreductase (rxn01314_c0), EC 1.5.1.34
   NADPH + H+ + Dihydrobiopterin <-> NADP + Tetrahydrobiopterin  (cytosol)
   Genes: bin24_SPAdes_re-assembly_contigs.fa_assembly.RAST.CDS.2047
   Rhea 32250; KEGG R01794; MetaNetX MNXR139065

Genes: bin24_SPAdes_re-assembly_contigs.fa_assembly.RAST.CDS.1937_mRNA, bin24_SPAdes_re-assembly_contigs.fa_assembly.RAST.CDS.1937, bin24_SPAdes_re-assembly_contigs.fa_assembly.RAST.CDS.973, bin24_SPAdes_re-assembly_contigs.fa_assembly.RAST.CDS.1851, bin24_SPAdes_re-assembly_contigs.fa_assembly.RAST.CDS.1851_mRNA, bin24_SPAdes_re-assembly_contigs.fa_assembly.RAST.CDS.1622_mRNA, bin24_SPAdes_re-assembly_contigs.fa_assembly.RAST.CDS.1622, bin24_SPAdes_re-assembly_contigs.fa_assembly.RAST.CDS.918_mRNA, bin24_SPAdes_re-assembly_contigs.fa_assembly.RAST.CDS.918, bin24_SPAdes_re-assembly_contigs.fa_assembly.RAST.CDS.294_mRNA, bin24_SPAdes_re-assembly_contigs.fa_assembly.RAST.CDS.294, bin24_SPAdes_re-assembly_contigs.fa_assembly.RAST.CDS.2047